Pathway: Metabolic pathways - Callithrix jacchus (white-tufted-ear marmoset) (part 8 of 14)
KEGG pathway cjc01100
Organism: Callithrix jacchus (white-tufted-ear marmoset) (Eukaryotes > Animals > Mammals > Primates)
The steps and any description are KEGG's general ones. This genome's genes are matched to them by orthology.

[Further reactions]
- L-Threonine <=> L-2-Amino-3-oxobutanoic acid. L-Threonine + NAD+ <=> L-2-Amino-3-oxobutanoic acid + NADH + H+ (R01465, EC 1.1.1.103). Catalysed by threonine 3-dehydrogenase: 100391259.
- L-Aspartate <=> N-Acetyl-L-aspartate. Acetyl-CoA + L-Aspartate <=> CoA + N-Acetyl-L-aspartate (R00487, EC 2.3.1.17). Catalysed by aspartate N-acetyltransferase: ASPNAT (100406799).
- L-Aspartate <=> N-Acetyl-L-aspartate. N-Acetyl-L-aspartate + H2O <=> Acetate + L-Aspartate (R00488, EC 3.5.1.15). Catalysed by aspartoacylase: 100404522, ASPA (100895131).
- D-Aspartate <=> Oxaloacetate. D-Aspartate + H2O + Oxygen <=> Oxaloacetate + Ammonia + Hydrogen peroxide (R00359, EC 1.4.3.1). Catalysed by D-aspartate oxidase: DDO (100396876).
- Acetate <=> Acetyl-CoA. Acetyl-CoA + H2O <=> CoA + Acetate (R00227, EC 3.1.2.1). Catalysed by acetyl-CoA hydrolase: ACOT12 (100391176).
- Acetate <=> Acetyl adenylate. ATP + Acetate <=> Diphosphate + Acetyl adenylate (R00316, EC 6.2.1.1). Catalysed by acetyl-CoA synthetase: ACSS2, ACSS1.
- Acetyl adenylate <=> Acetyl-CoA. Acetyl adenylate + CoA <=> AMP + Acetyl-CoA (R00236, EC 6.2.1.1). Catalysed by acetyl-CoA synthetase: ACSS2, ACSS1.
- Acetaldehyde <=> Acetate. Acetaldehyde + NAD+ + H2O <=> Acetate + NADH + H+ (R00710, EC 1.2.1.3). Catalysed by aldehyde dehydrogenase (NAD+): ALDH2, ALDH1B1, ALDH16A1, ALDH3A2; aldehyde dehydrogenase family 9 member A1: ALDH9A1; aldehyde dehydrogenase family 7 member A1: 100401828, ALDH7A1.
- Acetaldehyde <=> Acetate. Acetaldehyde + NADP+ + H2O <=> Acetate + NADPH + H+ (R00711, EC 1.2.1.5). Catalysed by aldehyde dehydrogenase (NAD(P)+): ALDH3A1, ALDH3B1, 118142865, 118145542.
- Pyruvate <=> (R)-Lactate. (R)-Lactate + 2 Ferricytochrome c <=> Pyruvate + 2 Ferrocytochrome c + 2 H+ (R00197, EC 1.1.2.4). Catalysed by D-lactate dehydrogenase (cytochrome): LDHD (100390840).
- Acetyl phosphate <=> Acetate. Acetyl phosphate + H2O <=> Acetate + Orthophosphate (R00317, EC 3.6.1.7). Catalysed by acylphosphatase: ACYP1 (100387877), ACYP2 (100896941).
- Pyruvate <=> Acetyl-CoA. Pyruvate + CoA + NAD+ <=> Acetyl-CoA + CO2 + NADH + H+ (R00209, EC 1.2.1.104). Catalysed by pyruvate dehydrogenase E1 component subunit alpha: PDHA1 (100400144), PDHA2 (100403644); pyruvate dehydrogenase E1 component subunit beta: 100397634, PDHB (100403745); dihydrolipoyl dehydrogenase: DLD; pyruvate dehydrogenase E2 component (dihydrolipoyllysine-residue acetyltransferase): DLAT (100412039).
- Pyruvate <=> (S)-Lactate. (S)-Lactate + NAD+ <=> Pyruvate + NADH + H+ (R00703, EC 1.1.1.27). Catalysed by L-lactate dehydrogenase: LDHAL6A (100385261), LDHAL6B (100388121), 100399416, LDHA (100404572), LDHC (100405170), 100415308, 100896310, LDHB (118142861).
- Pyruvate <=> L-Cysteine. L-Cysteine + H2O <=> Hydrogen sulfide + Pyruvate + Ammonia (R00782, EC 4.4.1.1, 4.4.1.13). Catalysed by kynurenine---oxoglutarate transaminase / cysteine-S-conjugate beta-lyase / glutamine---phenylpyruvate transaminase: KYAT1, KYAT3; cystathionine gamma-lyase: CTH.
- L-Cystine <=> Thiocysteine. L-Cystine + H2O <=> Pyruvate + Ammonia + Thiocysteine (R02408, EC 4.4.1.1, 4.4.1.13). Catalysed by kynurenine---oxoglutarate transaminase / cysteine-S-conjugate beta-lyase / glutamine---phenylpyruvate transaminase: KYAT1, KYAT3; cystathionine gamma-lyase: CTH.
- L-Cysteate <=> 3-Sulfopyruvate. L-Cysteate + 2-Oxoglutarate <=> 3-Sulfopyruvate + L-Glutamate (R02433, EC 2.6.1.1). Catalysed by aspartate aminotransferase, cytoplasmic: GOT1L1, GOT1; aspartate aminotransferase, mitochondrial: GOT2.
- Pyruvate <=> Mercaptopyruvate. Mercaptopyruvate + Thioredoxin <=> Hydrogen sulfide + Pyruvate + Thioredoxin disulfide (R03105, EC 2.8.1.2). Catalysed by thiosulfate/3-mercaptopyruvate sulfurtransferase: MPST (100396898).
- Mercaptopyruvate <=> L-Cysteine. L-Cysteine + 2-Oxoglutarate <=> Mercaptopyruvate + L-Glutamate (R00895, EC 2.6.1.3). Catalysed by cysteine transaminase: CISD1 (100415277).
- 3-Sulfinylpyruvate <=> 3-Sulfino-L-alanine. 3-Sulfino-L-alanine + 2-Oxoglutarate <=> 3-Sulfinylpyruvate + L-Glutamate (R02619, EC 2.6.1.1). Catalysed by aspartate aminotransferase, cytoplasmic: GOT1L1, GOT1; aspartate aminotransferase, mitochondrial: GOT2.
- 3-Sulfino-L-alanine <=> L-Cysteine. L-Cysteine + Oxygen <=> 3-Sulfino-L-alanine (R00893, EC 1.13.11.20). Catalysed by cysteine dioxygenase: CDO1 (100407992).
- L-Cysteine + [Enzyme]-cysteine <=> [Enzyme]-S-sulfanylcysteine. [Enzyme]-cysteine + L-Cysteine <=> [Enzyme]-S-sulfanylcysteine + L-Alanine (R07460, EC 2.8.1.7). Catalysed by cysteine desulfurase: NFS1 (118153967).
- 3-Sulfino-L-alanine <=> Hypotaurine. 3-Sulfino-L-alanine <=> Hypotaurine + CO2 (R02466, EC 4.1.1.15, 4.1.1.29). Catalysed by glutamate decarboxylase: GAD2, GAD1; sulfinoalanine decarboxylase / aspartate 1-decarboxylase: GADL1, CSAD.
- Taurine <=> L-Cysteate. L-Cysteate <=> Taurine + CO2 (R01682, EC 4.1.1.15, 4.1.1.29). Catalysed by glutamate decarboxylase: GAD2, GAD1; sulfinoalanine decarboxylase / aspartate 1-decarboxylase: GADL1, CSAD.
- Hypotaurine <=> Taurine. Hypotaurine + NADPH + H+ + Oxygen <=> Taurine + NADP+ + H2O (R12959, EC 1.8.1.-). Catalysed by dimethylaniline monooxygenase (N-oxide forming) / hypotaurine monooxygenase: FMO5 (100406306), FMO4 (100408861), FMO1 (100409221), FMO2 (100409812), FMO3 (100410172).
- Mercaptopyruvate <=> L-Cysteine. L-Cysteine + 2-Oxoglutarate <=> Mercaptopyruvate + Glutamate (R00896, EC 2.6.1.1). Catalysed by aspartate aminotransferase, cytoplasmic: GOT1L1, GOT1; aspartate aminotransferase, mitochondrial: GOT2.
- Phosphoenolpyruvate <=> Pyruvate. Nucleoside triphosphate + Pyruvate <=> NDP + Phosphoenolpyruvate (R02320, EC 2.7.1.40). Catalysed by pyruvate kinase: LOC100389879, PKM; pyruvate kinase isozymes R/L: PKLR.
- Oxaloacetate <=> L-Aspartate. L-Aspartate + H2O + Oxygen <=> Oxaloacetate + Ammonia + Hydrogen peroxide (R00357, EC 1.4.3.2). Catalysed by L-amino-acid oxidase: IL4I1.
- 2-Oxoglutarate <=> Succinyl-CoA. 2-Oxoglutarate + CoA + NAD+ <=> Succinyl-CoA + CO2 + NADH + H+ (R08549, EC 1.2.1.105). Catalysed by 2-oxoglutarate dehydrogenase E1 component: OGDHL, OGDH; dihydrolipoyl dehydrogenase: DLD; 2-oxoglutarate dehydrogenase E2 component (dihydrolipoamide succinyltransferase): 100405938, DLST.
- D-Glutamate <=> D-Glutamine. D-Glutamine + H2O <=> D-Glutamate + Ammonia (R01579, EC 3.5.1.2). Catalysed by glutaminase: GLS2, GLS.
- D-Glutamate <=> 5-Oxo-D-proline. D-Glutamate <=> 5-Oxo-D-proline + H2O (R01583, EC 4.2.1.48). Catalysed by D-glutamate cyclase: DGLUCY (100412631).
- trans,trans-Farnesyl diphosphate <=> Squalene. 2 trans,trans-Farnesyl diphosphate + NADPH + H+ <=> Squalene + 2 Diphosphate + NADP+ (R06223, EC 2.5.1.21). Catalysed by farnesyl-diphosphate farnesyltransferase: 100405611, FDFT1.
- Lanosterol <=> 4,4-Dimethyl-5alpha-cholesta-8,14,24-trien-3beta-ol. Lanosterol + 6 Reduced ferredoxin + 6 H+ + 3 Oxygen <=> 4,4-Dimethyl-5alpha-cholesta-8,14,24-trien-3beta-ol + Formate + 6 Oxidized ferredoxin + 4 H2O (R12323, EC 1.14.15.36). Catalysed by sterol 14alpha-demethylase: CYP51A1, 103792683.
- Zymosterol <=> 5alpha-Cholesta-7,24-dien-3beta-ol (R04804, EC 5.3.3.5). Catalysed by cholestenol Delta-isomerase: EBP.
- Desmosterol <=> Cholesterol. Cholesterol + NADP+ <=> Desmosterol + H+ + NADPH (R01457, EC 1.3.1.72). Catalysed by Delta24-sterol reductase: DHCR24.
- 7-Dehydrodesmosterol <=> 7-Dehydrocholesterol. 7-Dehydrodesmosterol + NADPH + H+ <=> 7-Dehydrocholesterol + NADP+ (R07507, EC 1.3.1.72). Catalysed by Delta24-sterol reductase: DHCR24.
- Lathosterol <=> 5alpha-Cholesta-7,24-dien-3beta-ol. Lathosterol + NADP+ <=> 5alpha-Cholesta-7,24-dien-3beta-ol + NADPH + H+ (R05703, EC 1.3.1.72). Catalysed by Delta24-sterol reductase: DHCR24.
- 2-Methylpropanoyl-CoA <=> 2-Methylprop-2-enoyl-CoA. 2-Methylpropanoyl-CoA + Acceptor <=> 2-Methylprop-2-enoyl-CoA + Reduced acceptor (R02661, EC 1.3.8.1, 1.3.8.5, 1.3.8.7, 1.3.99.-). Catalysed by butyryl-CoA dehydrogenase: ACADS; acyl-CoA dehydrogenase: ACADM; short-chain 2-methylacyl-CoA dehydrogenase: ACADSB; isobutyryl-CoA dehydrogenase: ACAD8 (100385977).
- 2-Methylprop-2-enoyl-CoA <=> (S)-3-Hydroxyisobutyryl-CoA. 2-Methylprop-2-enoyl-CoA + H2O <=> (S)-3-Hydroxyisobutyryl-CoA (R04224, EC 4.2.1.17). Catalysed by enoyl-CoA hydratase: ECHS1; enoyl-CoA hydratase / 3-hydroxyacyl-CoA dehydrogenase / 3,2-trans-enoyl-CoA isomerase: EHHADH; enoyl-CoA hydratase / long-chain 3-hydroxyacyl-CoA dehydrogenase: HADHA.
- (S)-3-Hydroxyisobutyryl-CoA <=> (S)-3-Hydroxyisobutyrate. (S)-3-Hydroxyisobutyryl-CoA + H2O <=> CoA + (S)-3-Hydroxyisobutyrate (R05064, EC 3.1.2.4). Catalysed by 3-hydroxyisobutyryl-CoA hydrolase: HIBCH.
- (S)-3-Hydroxyisobutyrate <=> (S)-Methylmalonate semialdehyde. (S)-3-Hydroxyisobutyrate + NAD+ <=> (S)-Methylmalonate semialdehyde + NADH + H+ (R05066, EC 1.1.1.31). Catalysed by 3-hydroxyisobutyrate dehydrogenase: HIBADH (100395488).
- (S)-Methylmalonate semialdehyde <=> Propanoyl-CoA. (S)-Methylmalonate semialdehyde + CoA + NAD+ <=> Propanoyl-CoA + CO2 + NADH + H+ (R00935, EC 1.2.1.27). Catalysed by malonate-semialdehyde dehydrogenase (acetylating) / methylmalonate-semialdehyde dehydrogenase: ALDH6A1.
- (S)-Methylmalonate semialdehyde <=> Methylmalonate. (S)-Methylmalonate semialdehyde + NAD+ + H2O <=> Methylmalonate + NADH + H+ (R03869, EC 1.2.1.3). Catalysed by aldehyde dehydrogenase (NAD+): ALDH2, ALDH1B1, ALDH16A1, ALDH3A2; aldehyde dehydrogenase family 9 member A1: ALDH9A1; aldehyde dehydrogenase family 7 member A1: 100401828, ALDH7A1.
- (S)-Methylmalonate semialdehyde <=> Methylmalonate. Methylmalonate + Hydrogen peroxide <=> (S)-Methylmalonate semialdehyde + Oxygen + H2O (R03871, EC 1.2.3.1). Catalysed by aldehyde oxidase: AOX1, AOX2.
- (S)-Methylmalonate semialdehyde <=> L-3-Aminoisobutanoate. L-3-Aminoisobutanoate + 2-Oxoglutarate <=> (S)-Methylmalonate semialdehyde + L-Glutamate (R04188, EC 2.6.1.22). Catalysed by 4-aminobutyrate aminotransferase / (S)-3-amino-2-methylpropionate transaminase: ABAT.
- 2-Methylpropanoyl-CoA <=> [Dihydrolipoyllysine-residue (2-methylpropanoyl)transferase] S-(2-methylpropanoyl)dihydrolipoyllysine. 2-Methylpropanoyl-CoA + Enzyme N6-(dihydrolipoyl)lysine <=> CoA + [Dihydrolipoyllysine-residue (2-methylpropanoyl)transferase] S-(2-methylpropanoyl)dihydrolipoyllysine (R02662, EC 2.3.1.168). Catalysed by 2-oxoisovalerate dehydrogenase E2 component (dihydrolipoyl transacylase): DBT.
- (9Z,12Z,15Z)-Octadecatrienoic acid <=> Phosphatidylcholine. Phosphatidylcholine + H2O <=> 1-Acyl-sn-glycero-3-phosphocholine + (9Z,12Z,15Z)-Octadecatrienoic acid (R07859, EC 3.1.1.4). Catalysed by secretory phospholipase A2: PLA2G12B (100394893), PLA2G2E (100395483), PLA2G2A (100395844), PLA2G3 (100396610), PLA2G10 (100397680), PLA2G5 (100410471), PLA2G2D (100410833), PLA2G2F (100411195), PLA2G1B (100411811); phospholipase B1, membrane-associated: PLB1 (100400336); cytosolic phospholipase A2: PLA2G4F (100391709), PLA2G4D (100400789), PLA2G4E (100401154), PLA2G4A (100402439), PLA2G4B (118142760); calcium-independent phospholipase A2: PLA2G6 (100415535); HRAS-like suppressor 3: PLAAT3 (103787289).
- Phosphatidylcholine <=> Phosphatidate. Phosphatidylcholine + H2O <=> Phosphatidate + Choline (R01310, EC 3.1.4.4). Catalysed by phospholipase D1/2: PLD2 (100391217), PLD1 (100397093); phospholipase D3/4: PLD3 (100389527), PLD4 (100406257).
- Phosphatidylcholine <=> Phosphatidylserine. Phosphatidylcholine + L-Serine <=> Phosphatidylserine + Choline (R07377). Catalysed by phosphatidylserine synthase 1: PTDSS1 (100413392).
- (9Z,12Z,15Z)-Octadecatrienoic acid <=> Phosphatidylcholine. Phosphatidylcholine + H2O <=> 2-Acyl-sn-glycero-3-phosphocholine + (9Z,12Z,15Z)-Octadecatrienoic acid (R07860, EC 3.1.1.32). Catalysed by HRAS-like suppressor 3: PLAAT3.
- Phenylpyruvate <=> 2-Hydroxyphenylacetate. Phenylpyruvate + Oxygen <=> 2-Hydroxyphenylacetate + CO2 (R01372, EC 1.13.11.27). Catalysed by 4-hydroxyphenylpyruvate dioxygenase: HPD.
- Phenylpyruvate <=> 2-Hydroxy-3-phenylpropenoate (R01378, EC 5.3.2.1). Catalysed by phenylpyruvate tautomerase: MIF (100392923).
- L-Phenylalanine <=> Phenylpyruvate. L-Phenylalanine + H2O + Oxygen <=> Phenylpyruvate + Ammonia + Hydrogen peroxide (R00689, EC 1.4.3.2). Catalysed by L-amino-acid oxidase: IL4I1.
- Phenylacetic acid <=> Phenylacetaldehyde. Phenylacetaldehyde + NAD+ + H2O <=> Phenylacetic acid + NADH + H+ (R02536, EC 1.2.1.5). Catalysed by aldehyde dehydrogenase (NAD(P)+): ALDH3A1, ALDH3B1, 118142865, 118145542.
- Phenylacetic acid <=> Phenylacetaldehyde. Phenylacetaldehyde + NADP+ + H2O <=> Phenylacetic acid + NADPH + H+ (R02537, EC 1.2.1.5). Catalysed by aldehyde dehydrogenase (NAD(P)+): ALDH3A1, ALDH3B1, 118142865, 118145542.
- 3-Fumarylpyruvate <=> Fumarate + Pyruvate. 3-Fumarylpyruvate + H2O <=> Fumarate + Pyruvate (R01085, EC 3.7.1.5). Catalysed by acylpyruvate hydrolase: FAHD1 (100415399).
- Gentisate aldehyde <=> 2,5-Dihydroxybenzoate. 2,5-Dihydroxybenzoate + Hydrogen peroxide <=> Gentisate aldehyde + Oxygen + H2O (R02657, EC 1.2.3.1). Catalysed by aldehyde oxidase: AOX1, AOX2.
- L-Phenylalanine <=> Phenethylamine. L-Phenylalanine <=> Phenethylamine + CO2 (R00699, EC 4.1.1.28). Catalysed by aromatic-L-amino-acid/L-tryptophan decarboxylase: DDC.
- L-Phenylalanine <=> L-Tyrosine. Tetrahydrobiopterin + L-Phenylalanine + Oxygen <=> Dihydrobiopterin + L-Tyrosine + H2O (R01795, EC 1.14.16.1). Catalysed by phenylalanine-4-hydroxylase: PAH (100395351).
- L-Tyrosine + 3,4-Dihydroxy-L-phenylalanine <=> Dopaquinone. 3,4-Dihydroxy-L-phenylalanine + L-Tyrosine + Oxygen <=> Dopaquinone + 3,4-Dihydroxy-L-phenylalanine + H2O (R02078, EC 1.14.18.1). Catalysed by tyrosinase: TYR.
- 3-(4-Hydroxyphenyl)pyruvate <=> 2-Hydroxy-3-(4-hydroxyphenyl)propenoate (R03342, EC 5.3.2.1). Catalysed by phenylpyruvate tautomerase: MIF.
- 4-Hydroxyphenylacetaldehyde <=> 4-Hydroxyphenylacetate. 4-Hydroxyphenylacetaldehyde + NAD+ + H2O <=> 4-Hydroxyphenylacetate + NADH + H+ (R02695, EC 1.2.1.5). Catalysed by aldehyde dehydrogenase (NAD(P)+): ALDH3A1, ALDH3B1, 118142865, 118145542.
- 4-Hydroxyphenylacetaldehyde <=> 4-Hydroxyphenylacetate. 4-Hydroxyphenylacetaldehyde + NADP+ + H2O <=> 4-Hydroxyphenylacetate + NADPH + H+ (R02697, EC 1.2.1.5). Catalysed by aldehyde dehydrogenase (NAD(P)+): ALDH3A1, ALDH3B1, 118142865, 118145542.
- Mandelonitrile <=> Prunasin. Prunasin + H2O <=> Mandelonitrile + D-Glucose (R02558, EC 3.2.1.21). Catalysed by beta-glucosidase: GBA3 (100397363).
- Prunasin <=> Amygdalin. Prunasin + D-Glucose <=> Amygdalin + H2O (R02985, EC 3.2.1.21). Catalysed by beta-glucosidase: GBA3.
- Quercetin <=> Isoquercitrin. Isoquercitrin + H2O <=> Quercetin + beta-D-Glucose (R13065, EC 3.2.1.21). Catalysed by beta-glucosidase: GBA3.
- 4-Coumaryl alcohol <=> p-Hydroxyphenyl lignin (R04007, EC 1.11.1.7). Catalysed by peroxiredoxin 6: PRDX6 (100403759).
- Coniferyl alcohol <=> Guaiacyl lignin (R02596, EC 1.11.1.7). Catalysed by peroxiredoxin 6: PRDX6.
- Sinapyl alcohol <=> Syringyl lignin (R03919, EC 1.11.1.7). Catalysed by peroxiredoxin 6: PRDX6.
- cis-Aconitate <=> Itaconate. cis-Aconitate <=> Itaconate + CO2 (R02243, EC 4.1.1.6). Catalysed by aconitate decarboxylase: ACOD1 (100406137).
- Citrate <=> beta-Citryl-L-glutamate. ATP + Citrate + L-Glutamate <=> ADP + Orthophosphate + beta-Citryl-L-glutamate (R10677, EC 6.3.1.17). Catalysed by beta-citrylglutamate/N-acetylaspartylglutamate synthase: RIMKLB (100406491).
- 3-Phospho-D-glyceroyl phosphate <=> 2,3-Bisphospho-D-glycerate (R01662, EC 5.4.2.4). Catalysed by bisphosphoglycerate/phosphoglycerate mutase: BPGM, 128928554.
- 2,3-Bisphospho-D-glycerate <=> 3-Phospho-D-glycerate. 2,3-Bisphospho-D-glycerate + Protein histidine <=> 3-Phospho-D-glycerate + Protein N(tau)-phospho-L-histidine (R01516, EC 5.4.2.11). Catalysed by bisphosphoglycerate/phosphoglycerate mutase: BPGM, 128928554.
- 2,3-Bisphospho-D-glycerate <=> 2-Phospho-D-glycerate. 2,3-Bisphospho-D-glycerate + H2O <=> 2-Phospho-D-glycerate + Orthophosphate (R09532, EC 3.1.3.80). Catalysed by multiple inositol-polyphosphate phosphatase / 2,3-bisphosphoglycerate 3-phosphatase: MINPP1 (100391750).
- D-Ribulose 5-phosphate <=> D-Ribulose. ATP + D-Ribulose <=> ADP + D-Ribulose 5-phosphate (R01526, EC 2.7.1.47). Catalysed by D-ribulokinase: FGGY (100401138).
- GTP <=> GMP. GTP + H2O <=> GMP + Diphosphate (R00426, EC 3.6.1.9). Catalysed by ectonucleotide pyrophosphatase/phosphodiesterase family member 1/3: ENPP3, ENPP1.
- GMP <=> GDP. GDP + H2O <=> GMP + Orthophosphate (R00328, EC 3.6.1.5, 3.6.1.6). Catalysed by apyrase: ENTPD8, ENTPD3; ectonucleoside triphosphate diphosphohydrolase 5/6: ENTPD5 (100394992), ENTPD6 (100412828); soluble calcium-activated nucleotidase 1: CANT1 (100402589); ectonucleoside triphosphate diphosphohydrolase 4: ENTPD4 (100395619).
- GDP <=> GTP. GTP + H2O <=> GDP + Orthophosphate (R00335, EC 3.6.1.5). Catalysed by apyrase: ENTPD8, ENTPD3.
- Guanosine 3'-diphosphate 5'-triphosphate <=> Guanosine 3',5'-bis(diphosphate). Guanosine 3'-diphosphate 5'-triphosphate + H2O <=> Guanosine 3',5'-bis(diphosphate) + Orthophosphate (R03409, EC 3.6.1.11). Catalysed by exopolyphosphatase: PRUNE1 (100896446).
- Guanosine 3',5'-bis(diphosphate) <=> GDP. Guanosine 3',5'-bis(diphosphate) + H2O <=> GDP + Diphosphate (R00336, EC 3.1.7.2). Catalysed by guanosine-3',5'-bis(diphosphate) 3'-pyrophosphohydrolase: HDDC3 (100401621).
- GDP <=> GTP. GTP + Pyruvate <=> GDP + Phosphoenolpyruvate (R00430, EC 2.7.1.40). Catalysed by pyruvate kinase: LOC100389879, PKM; pyruvate kinase isozymes R/L: PKLR.
- GTP <=> 3',5'-Cyclic GMP. GTP <=> 3',5'-Cyclic GMP + Diphosphate (R00434, EC 4.6.1.1, 4.6.1.2). Catalysed by adenylate cyclase 1: ADCY1 (100394265); adenylate cyclase 2: ADCY2 (100385658); adenylate cyclase 3: ADCY3 (100415165); adenylate cyclase 4: ADCY4 (100415141); adenylate cyclase 5: ADCY5 (100412782); adenylate cyclase 6: ADCY6 (100406617); adenylate cyclase 7: ADCY7 (100404620); adenylate cyclase 8: ADCY8 (100404484); adenylate cyclase 9: ADCY9 (100405403); adenylate cyclase 10: ADCY10 (100411024); guanylate cyclase soluble subunit alpha: GUCY1A2 (100387768), GUCY1A1 (100396127); guanylate cyclase soluble subunit beta: 100390920, GUCY1B1 (100395297); heat-stable enterotoxin receptor: GUCY2C (100406002); guanylate cyclase 2D/E: GUCY2D (100412242); guanylate cyclase 2F: GUCY2F (100410561); atrial natriuretic peptide receptor 1: NPR1 (100396371); atrial natriuretic peptide receptor 2: NPR2 (100410630).
- 3',5'-Cyclic GMP <=> GMP. 3',5'-Cyclic GMP + H2O <=> GMP (R01234, EC 3.1.4.17, 3.1.4.35). Catalysed by rod cGMP-specific 3',5'-cyclic phosphodiesterase subunit alpha: PDE6A (100388042); cGMP-inhibited 3',5'-cyclic phosphodiesterase B: PDE3B (100393923); dual 3',5'-cyclic-AMP and -GMP phosphodiesterase 11: PDE11A (100397766); calcium/calmodulin-dependent 3',5'-cyclic nucleotide phosphodiesterase: PDE1B (100388587), PDE1C (100414296), PDE1A (100414522); rod cGMP-specific 3',5'-cyclic phosphodiesterase subunit beta: PDE6B (100385310); cone cGMP-specific 3',5'-cyclic phosphodiesterase subunit alpha': PDE6C (100401297); retinal rod rhodopsin-sensitive cGMP 3',5'-cyclic phosphodiesterase subunit delta: PDE6D (100397278); retinal cone rhodopsin-sensitive cGMP 3',5'-cyclic phosphodiesterase subunit gamma: PDE6H (100409873); high affinity cGMP-specific 3',5'-cyclic phosphodiesterase 9: PDE9A (100385072); cGMP-specific 3',5'-cyclic phosphodiesterase: PDE5A (100391416); cAMP and cAMP-inhibited cGMP 3',5'-cyclic phosphodiesterase 10: PDE10A (100415092); cGMP-inhibited 3',5'-cyclic phosphodiesterase A: PDE3A (100405271).
- Guanine <=> GMP. GMP + Diphosphate <=> Guanine + 5-Phospho-alpha-D-ribose 1-diphosphate (R01229, EC 2.4.2.8). Catalysed by hypoxanthine phosphoribosyltransferase: HPRT1 (100406827).
- Xanthine <=> Xanthosine 5'-phosphate. Xanthosine 5'-phosphate + Diphosphate <=> Xanthine + 5-Phospho-alpha-D-ribose 1-diphosphate (R02142, EC 2.4.2.8). Catalysed by hypoxanthine phosphoribosyltransferase: HPRT1.
- Xanthosine 5'-phosphate <=> Xanthosine. Xanthosine 5'-phosphate + H2O <=> Xanthosine + Orthophosphate (R02719, EC 3.1.3.5). Catalysed by 5'-nucleotidase: NT5C, NT5C1B, NT5C1A, NT5C2, NT5DC4, NT5M; 5'-nucleotidase: NT5E.
- Xanthosine <=> Xanthine. Xanthosine + Orthophosphate <=> Xanthine + alpha-D-Ribose 1-phosphate (R02297, EC 2.4.2.1). Catalysed by purine-nucleoside phosphorylase: PNP.
- 1-Methylxanthine <=> 1,7-Dimethylxanthine. 1,7-Dimethylxanthine <=> 1-Methylxanthine (R07943, EC 1.14.14.1). Catalysed by cytochrome P450 family 1 subfamily A2: CYP1A2.
- 1,7-Dimethylxanthine <=> 5-Acetylamino-6-formylamino-3-methyluracil (R07940, EC 2.3.1.5). Catalysed by arylamine N-acetyltransferase: NAT1 (100397995).
- 1,7-Dimethylxanthine <=> 1,7-Dimethyluric acid (R07945, EC 1.14.14.1). Catalysed by cytochrome P450 family 1 subfamily A2: CYP1A2.
- 1,7-Dimethylxanthine <=> 1,7-Dimethyluric acid. 1,7-Dimethylxanthine + Oxygen + H2O <=> 1,7-Dimethyluric acid + Hydrogen peroxide (R07977, EC 1.17.3.2). Catalysed by xanthine dehydrogenase/oxidase: XDH.
- dGTP <=> dGMP. dGTP + H2O <=> dGMP + Diphosphate (R01855, EC 3.6.1.-). Catalysed by XTP/dITP diphosphohydrolase: ITPA (100406571).
- Deoxyguanosine <=> dGMP. ATP + Deoxyguanosine <=> ADP + dGMP (R01967, EC 2.7.1.113). Catalysed by deoxycitidine/deoxyadenosine/deoxyguanosine kinase: DCK (100395055); deoxyguanosine kinase: DGUOK (100403607).
- Deoxyguanosine <=> dGMP. dGMP + H2O <=> Deoxyguanosine + Orthophosphate (R01968, EC 3.1.3.5, 3.1.3.89). Catalysed by 5'-nucleotidase: NT5C, NT5C1B, NT5C1A, NT5C2, NT5DC4, NT5M; 5'-deoxynucleotidase: HDDC2 (100389997); 5'-nucleotidase: NT5E.
- Deoxyguanosine <=> Guanine. Deoxyguanosine + Orthophosphate <=> Guanine + 2-Deoxy-D-ribose 1-phosphate (R01969, EC 2.4.2.1). Catalysed by purine-nucleoside phosphorylase: PNP.
- Dihydrofolate <=> Folate. Dihydrofolate + NAD+ <=> Folate + NADH + H+ (R02235, EC 1.5.1.3). Catalysed by dihydrofolate reductase: 100406030, 100407633, DHFR2, DHFR.
- Folate <=> Tetrahydrofolate. Tetrahydrofolate + 2 NAD+ <=> Folate + 2 NADH + 2 H+ (R00937, EC 1.5.1.3). Catalysed by dihydrofolate reductase: 100406030, 100407633, DHFR2, DHFR.
- Tetrahydrofolate <=> 10-Formyltetrahydrofolate. 10-Formyltetrahydrofolate + NADP+ + H2O <=> Tetrahydrofolate + CO2 + NADPH + H+ (R00941, EC 1.5.1.6). Catalysed by formyltetrahydrofolate dehydrogenase: ALDH1L1 (100391281), ALDH1L2 (100403455).
- 5,10-Methylenetetrahydrofolate <=> 5-Methyltetrahydrofolate. 5-Methyltetrahydrofolate + NADP+ <=> 5,10-Methylenetetrahydrofolate + NADPH + H+ (R01224, EC 1.5.1.53). Catalysed by methylenetetrahydrofolate reductase (NADPH): MTHFR (100391000).
- Tetrahydrofolate <=> Folinic acid. Folinic acid + L-Glutamate <=> Tetrahydrofolate + N-Formyl-L-glutamate (R03189, EC 2.1.2.5). Catalysed by glutamate formiminotransferase / formiminotetrahydrofolate cyclodeaminase: FTCD.
- Folinic acid <=> 5,10-Methenyltetrahydrofolate. ATP + Folinic acid + H+ <=> ADP + Orthophosphate + 5,10-Methenyltetrahydrofolate (R02301, EC 6.3.3.2). Catalysed by 5-formyltetrahydrofolate cyclo-ligase: MTHFS (100415360).
- 5,10-Methenyltetrahydrofolate <=> 5-Formiminotetrahydrofolate. 5-Formiminotetrahydrofolate + H+ <=> 5,10-Methenyltetrahydrofolate + Ammonia (R02302, EC 4.3.1.4). Catalysed by glutamate formiminotransferase / formiminotetrahydrofolate cyclodeaminase: FTCD.
- Tetrahydrofolate <=> 10-Formyltetrahydrofolate. L-Methionyl-tRNA + 10-Formyltetrahydrofolate <=> Tetrahydrofolate + N-Formylmethionyl-tRNA (R03940, EC 2.1.2.9). Catalysed by methionyl-tRNA formyltransferase: MTFMT (100410238).
- Tetrahydrofolate <=> 5,10-Methenyltetrahydrofolate. 5'-Phosphoribosylglycinamide + 5,10-Methenyltetrahydrofolate + H2O <=> 5'-Phosphoribosyl-N-formylglycinamide + Tetrahydrofolate (R04326, EC 2.1.2.2). Catalysed by phosphoribosylamine--glycine ligase / phosphoribosylglycinamide formyltransferase / phosphoribosylformylglycinamidine cyclo-ligase: GART.
- Folate <=> Tetrahydrofolate. Tetrahydrofolate + 2 NADP+ <=> Folate + 2 NADPH + 2 H+ (R00940, EC 1.5.1.3). Catalysed by dihydrofolate reductase: 100406030, 100407633, DHFR2, DHFR.
- Dihydrofolate <=> Folate. Dihydrofolate + NADP+ <=> Folate + NADPH + H+ (R02236, EC 1.5.1.3). Catalysed by dihydrofolate reductase: 100406030, 100407633, DHFR2, DHFR.
- L-Methionine <=> 4-Methylthio-2-oxobutanoic acid. L-Methionine + H2O + Oxygen <=> 4-Methylthio-2-oxobutanoic acid + Ammonia + Hydrogen peroxide (R00648, EC 1.4.3.2). Catalysed by L-amino-acid oxidase: IL4I1.
- Methanethiol <=> Hydrogen sulfide. Methanethiol + Oxygen + H2O <=> Hydrogen sulfide + Formaldehyde + Hydrogen peroxide (R01851, EC 1.8.3.4). Catalysed by methanethiol oxidase: SELENBP1 (100387082).
- Thiosulfate <=> Sulfite. Thiosulfate + Cyanide ion <=> Sulfite + Thiocyanate (R01931, EC 2.8.1.1). Catalysed by thiosulfate/3-mercaptopyruvate sulfurtransferase: MPST.
- ADP <=> AMP. ADP + H2O <=> AMP + Orthophosphate (R00122, EC 3.6.1.5). Catalysed by apyrase: ENTPD8, ENTPD3.
- AMP <=> Adenosine. ATP + Adenosine <=> ADP + AMP (R00185, EC 2.7.1.20). Catalysed by adenosine kinase: ADK (100408817).
- Adenosine <=> Adenine. Adenosine + Orthophosphate <=> Adenine + alpha-D-Ribose 1-phosphate (R01561, EC 2.4.2.1). Catalysed by purine-nucleoside phosphorylase: PNP; purine-nucleoside/S-methyl-5'-thioadenosine phosphorylase / adenosine deaminase: LACC1.
- AMP <=> Adenine. AMP + Diphosphate <=> Adenine + 5-Phospho-alpha-D-ribose 1-diphosphate (R00190, EC 2.4.2.7). Catalysed by adenine phosphoribosyltransferase: APRT (100385554).
- P1,P4-Bis(5'-adenosyl)tetraphosphate <=> ATP. P1,P4-Bis(5'-adenosyl)tetraphosphate + H2O <=> ATP + AMP (R00184, EC 3.6.1.17). Catalysed by bis(5'-nucleosidyl)-tetraphosphatase: NUDT2 (100391999).
- ATP <=> AMP. ATP + H2O <=> AMP + Diphosphate (R00087, EC 3.6.1.9). Catalysed by ectonucleotide pyrophosphatase/phosphodiesterase family member 1/3: ENPP3, ENPP1.
- ATP <=> 3',5'-Cyclic AMP. ATP <=> 3',5'-Cyclic AMP + Diphosphate (R00089, EC 4.6.1.1). Catalysed by adenylate cyclase 1: ADCY1; adenylate cyclase 2: ADCY2; adenylate cyclase 3: ADCY3; adenylate cyclase 4: ADCY4; adenylate cyclase 5: ADCY5; adenylate cyclase 6: ADCY6; adenylate cyclase 7: ADCY7; adenylate cyclase 8: ADCY8; adenylate cyclase 9: ADCY9; adenylate cyclase 10: ADCY10.
- 3',5'-Cyclic AMP <=> AMP. 3',5'-Cyclic AMP + H2O <=> AMP (R00191, EC 3.1.4.17, 3.1.4.53). Catalysed by cAMP-specific phosphodiesterase 4: PDE4B (100389557), PDE4D (100406670), PDE4C (100408139), PDE4A (100409350); cGMP-inhibited 3',5'-cyclic phosphodiesterase B: PDE3B; dual 3',5'-cyclic-AMP and -GMP phosphodiesterase 11: PDE11A; calcium/calmodulin-dependent 3',5'-cyclic nucleotide phosphodiesterase: PDE1B, PDE1C, PDE1A; high affinity cAMP-specific 3',5'-cyclic phosphodiesterase 7: PDE7B (100405584), PDE7A (100407861); high affinity cAMP-specific and IBMX-insensitive 3',5'-cyclic phosphodiesterase 8: PDE8B (100386134), 100397885, 100413318; cAMP and cAMP-inhibited cGMP 3',5'-cyclic phosphodiesterase 10: PDE10A; cGMP-inhibited 3',5'-cyclic phosphodiesterase A: PDE3A.
- dATP <=> dADP. dATP + Pyruvate <=> dADP + Phosphoenolpyruvate (R01138, EC 2.7.1.40). Catalysed by pyruvate kinase: LOC100389879, PKM; pyruvate kinase isozymes R/L: PKLR.
- dADP <=> dAMP. ATP + dAMP <=> ADP + dADP (R01547, EC 2.7.4.3). Catalysed by adenylate kinase: AK4, AK5, AK7, AK1, AK2, AK8, 103791737; adenylate kinase: AK6, 103794563; adenylate/nucleoside-diphosphate kinase: AK9.
- dAMP <=> Deoxyadenosine. dAMP + H2O <=> Deoxyadenosine + Orthophosphate (R02088, EC 3.1.3.5, 3.1.3.89). Catalysed by 5'-nucleotidase: NT5C, NT5C1B, NT5C1A, NT5C2, NT5DC4, NT5M; 5'-deoxynucleotidase: HDDC2; 5'-nucleotidase: NT5E.
- Deoxyadenosine <=> Deoxyinosine. Deoxyadenosine + H2O <=> Deoxyinosine + Ammonia (R02556, EC 3.5.4.4). Catalysed by adenosine deaminase: ADA; adenosine deaminase CECR1: ADA2.
- Deoxyadenosine <=> Adenine. Deoxyadenosine + Orthophosphate <=> Adenine + 2-Deoxy-D-ribose 1-phosphate (R02557, EC 2.4.2.1). Catalysed by purine-nucleoside phosphorylase: PNP.
- dAMP <=> Deoxyadenosine. ATP + Deoxyadenosine <=> ADP + dAMP (R02089, EC 2.7.1.76). Catalysed by deoxycitidine/deoxyadenosine/deoxyguanosine kinase: DCK.
- Sulfite <=> Sulfate. Sulfite + Oxygen + H2O <=> Sulfate + Hydrogen peroxide (R00533, EC 1.8.3.1). Catalysed by sulfite oxidase: SUOX (100413636).
- Hydrogen sulfide <=> S-Sulfanylglutathione. Hydrogen sulfide + Glutathione + Quinone <=> S-Sulfanylglutathione + Hydroquinone (R11929, EC 1.8.5.8). Catalysed by eukaryotic sulfide quinone oxidoreductase: SQOR (100410241).
- S-Sulfanylglutathione <=> Sulfite. S-Sulfanylglutathione + Oxygen + H2O <=> Glutathione + Sulfite (R08678, EC 1.13.11.18). Catalysed by sulfur dioxygenase: ETHE1 (100392539).
- Cob(I)yrinate a,c diamide <=> Adenosyl cobyrinate a,c diamide. Cob(I)yrinate a,c diamide + ATP <=> Adenosyl cobyrinate a,c diamide + Triphosphate (R05220, EC 2.5.1.17). Catalysed by cob(I)alamin adenosyltransferase: MMAB.
- 1-(5'-Phosphoribosyl)-5-amino-4-imidazolecarboxamide <=> 5-Amino-4-imidazolecarboxyamide. 1-(5'-Phosphoribosyl)-5-amino-4-imidazolecarboxamide + Diphosphate <=> 5-Amino-4-imidazolecarboxyamide + 5-Phospho-alpha-D-ribose 1-diphosphate (R04378, EC 2.4.2.7). Catalysed by adenine phosphoribosyltransferase: APRT.
- Hypoxanthine <=> Deoxyinosine. Deoxyinosine + Orthophosphate <=> Hypoxanthine + 2-Deoxy-D-ribose 1-phosphate (R02748, EC 2.4.2.1). Catalysed by purine-nucleoside phosphorylase: PNP.
- IMP <=> Hypoxanthine. IMP + Diphosphate <=> Hypoxanthine + 5-Phospho-alpha-D-ribose 1-diphosphate (R01132, EC 2.4.2.8). Catalysed by hypoxanthine phosphoribosyltransferase: HPRT1.
- IMP <=> GMP. IMP + Ammonia + NADP+ <=> GMP + NADPH + H+ (R01134, EC 1.7.1.7). Catalysed by GMP reductase: GMPR (100397109), GMPR2 (100411447).
